One subsystem of iIS312_Trypomastigote (SBRG/bigg_models_data), a genome-scale metabolic model of an organism or community that the file does not name: 6 reactions and 8 genes.

reaction | equation | compartment | EC | gene rule | PMID
asparagine synthetase | asp DASH L c + ATP C10H12N5O13P3 + Ammonia => ADP C10H12N5O10P2 + L Asparagine + Phosphate | cytosol | - | TCDM_01307 | -
Asparaginyl-tRNA synthetase | L Asparagine + ATP C10H12N5O13P3 + tRNA Asn HOX => AMP C10H12N5O7P + L Asparaginyl tRNA Asn + Diphosphate | cytosol | 6.1.1.22 | TCDM_04713 | -
Aspartyl-tRNA synthetase | asp DASH L c + ATP C10H12N5O13P3 + tRNA Asp HOX => AMP C10H12N5O7P + L Aspartyl tRNA Asp + Diphosphate | cytosol | 6.1.1.12, 6.1.1.23 | TCDM_08491 or TCDM_09037 | - Closed in the default model.
L-asparaginase (glycosome) | L Asparagine + H2O => L Aspartate + Ammonium | glycosome | - | TCDM_02896 | -
alanine racemase | ala DASH L c <=> D Alanine | cytosol | 5.1.1.1 | TCDM_08452 or TCDM_08914 | -
Alanyl-tRNA synthetase | ala DASH L c + ATP C10H12N5O13P3 + tRNA Ala HOX => L Alanyl tRNA Ala + AMP C10H12N5O7P + Diphosphate | cytosol | - | TCDM_08637 | - Closed in the default model.

Genes: TCDM_04713, TCDM_01307, TCDM_08491, TCDM_09037, TCDM_02896, TCDM_08452, TCDM_08914, TCDM_08637

Subsystem: *Alanine and Aspartate Metabolism